Cardiolipin Biosynthesis CL(8:0/11:0/16:0/i-22:0) (SMP0304627)

Organism: Mus musculus
Category: Metabolite Pathway / Metabolic

Summary:
Cardiolipin (CL) is an important component of the inner mitochondrial membrane where it constitutes about 20% of the total lipid composition. It is essential for the optimal function of numerous enzymes that are involved in mitochondrial energy metabolism (Wikipedia). Cardiolipin biosynthesis occurs mainly in the mitochondria, but there also exists an alternative synthesis route for CDP-diacylglycerol that takes place in the endoplasmic reticulum. This second route may supplement this pathway. All membrane-localized enzymes are coloured dark green in the image. First, dihydroxyacetone phosphate (or glycerone phosphate) from glycolysis is used by the cytosolic enzyme glycerol-3-phosphate dehydrogenase [NAD(+)] to synthesize sn-glycerol 3-phosphate. Second, the mitochondrial outer membrane enzyme glycerol-3-phosphate acyltransferase esterifies an acyl-group to the sn-1 position of sn-glycerol 3-phosphate to form 1-acyl-sn-glycerol 3-phosphate (lysophosphatidic acid or LPA). Third, the enzyme 1-acyl-sn-glycerol-3-phosphate acyltransferase converts LPA into phosphatidic acid (PA or 1,2-diacyl-sn-glycerol 3-phosphate) by esterifying an acyl-group to the sn-2 position of the glycerol backbone. PA is then transferred to the inner mitochondrial membrane to continue cardiolipin synthesis. Fourth, magnesium-dependent phosphatidate cytidylyltransferase catalyzes the conversion of PA into CDP-diacylglycerol. Fifth, CDP-diacylglycerol--glycerol-3-phosphate 3-phosphatidyltransferase synthesizes phosphatidylglycerophosphate (PGP). Sixth, phosphatidylglycerophosphatase and protein-tyrosine phosphatase dephosphorylates PGP to form phosphatidylglycerol (PG). Last, cardiolipin synthase catalyzes the synthesis of cardiolipin by transferring a phosphatidyl group from a second CDP-diacylglycerol to PG. It requires a divalent metal cation cofactor.

Reactions among these elements:
1. Dihydroxyacetone phosphate + NADH => Glycerol 3-phosphate + NAD; catalyst: Glycerol-3-phosphate dehydrogenase [NAD(+)], cytoplasmic (Gpd1)
2. Octanoyl-CoA + Glycerol 3-phosphate => Coenzyme A + LysoPA(8:0/0:0); catalyst: Glycerol-3-phosphate acyltransferase (Gpam)

Proteins:
Glycerol-3-phosphate dehydrogenase [NAD(+)], cytoplasmic (Gpd1, P13707); Glycerol-3-phosphate dehydrogenase [NAD(+)], cytoplasmic (Gpd1, Q5DTS5); 1-Acyl-sn-glycerol-3-phosphate acyltransferase epsilon (Agpat5, Q9D1E8); 1-acyl-sn-glycerol-3-phosphate acyltransferase epsilon (Agpat5, Q8CGN6); Phosphatidate cytidylyltransferase 2 (Cds2, Q99L43); Phosphatidate cytidylyltransferase 2 (Cds2, Q6NSU1); CDP-diacylglycerol--glycerol-3-phosphate 3-phosphatidyltransferase, mitochondrial (Pgs1, Q8BHF7); CDP-diacylglycerol--glycerol-3-phosphate 3-phosphatidyltransferase, mitochondrial (Pgs1, Q8R4R7); Phosphatidylglycerophosphatase and protein-tyrosine phosphatase 1 (Ptpmt1, Q66GT5); Phosphatidylglycerophosphatase and protein-tyrosine phosphatase 1 (Ptpmt1, Q9D622); Glycerol-3-phosphate acyltransferase; Cardiolipin synthase

Genes in the diagram:
Gpam, Crls1

Metabolites:
Coenzyme A; Cytidine monophosphate; Cytidine triphosphate; Dihydroxyacetone phosphate; Glycerol 3-phosphate; Hydrogen Ion; LysoPA(8:0/0:0); NAD; NADH; Octanoyl-CoA; PG(16:0/16:0); Phosphate; Pyrophosphate; Undecanoyl-CoA; Water

References:
PMID 3027100, PMID 3755721, PMID 3015943, PMID 1721057, PMID 16682971, PMID 16141072